Cardiolipin Biosynthesis CL(8:0/13:0/i-14:0/23:0) (SMP0671205)

Organism: Rattus norvegicus
Category: Metabolite Pathway / Metabolic
Propagated by homology from SMP0228766

Summary
Cardiolipin (CL) is an important component of the inner mitochondrial membrane where it constitutes about 20% of the total lipid composition. It is essential for the optimal function of numerous enzymes that are involved in mitochondrial energy metabolism (Wikipedia). Cardiolipin biosynthesis occurs mainly in the mitochondria, but there also exists an alternative synthesis route for CDP-diacylglycerol that takes place in the endoplasmic reticulum. This second route may supplement this pathway. All membrane-localized enzymes are coloured dark green in the image. First, dihydroxyacetone phosphate (or glycerone phosphate) from glycolysis is used by the cytosolic enzyme glycerol-3-phosphate dehydrogenase [NAD(+)] to synthesize sn-glycerol 3-phosphate. Second, the mitochondrial outer membrane enzyme glycerol-3-phosphate acyltransferase esterifies an acyl-group to the sn-1 position of sn-glycerol 3-phosphate to form 1-acyl-sn-glycerol 3-phosphate (lysophosphatidic acid or LPA). Third, the enzyme 1-acyl-sn-glycerol-3-phosphate acyltransferase converts LPA into phosphatidic acid (PA or 1,2-diacyl-sn-glycerol 3-phosphate) by esterifying an acyl-group to the sn-2 position of the glycerol backbone. PA is then transferred to the inner mitochondrial membrane to continue cardiolipin synthesis. Fourth, magnesium-dependent phosphatidate cytidylyltransferase catalyzes the conversion of PA into CDP-diacylglycerol. Fifth, CDP-diacylglycerol--glycerol-3-phosphate 3-phosphatidyltransferase synthesizes phosphatidylglycerophosphate (PGP). Sixth, phosphatidylglycerophosphatase and protein-tyrosine phosphatase dephosphorylates PGP to form phosphatidylglycerol (PG). Last, cardiolipin synthase catalyzes the synthesis of cardiolipin by transferring a phosphatidyl group from a second CDP-diacylglycerol to PG. It requires a divalent metal cation cofactor.

References
PMID 15057822, PMID 22673903, PMID 15489334, PMID 15632090